One subsystem of 916.0 (lanl/friendlyNets), a genome-scale metabolic model of Nitrosomonas eutropha: 3 reactions and 3 genes.
The model file names no subsystems; reactions are grouped by the subsystem or pathway that their identifiers have in BiGG, VMH, KEGG or MetaCyc, so a group may be only a fragment of its pathway.

- ATP + Glycerol => ADP + H+ + Glycerol-3-phosphate in the cytosol. ATP:glycerol 3-phosphotransferase (EC 2.7.1.30), encoded by SFU74690.1.
- ATP + Glycerone => ADP + H+ + Glycerone-phosphate in the cytosol. ATP:glycerone phosphotransferase (EC 2.7.1.29), encoded by SFU32450.1.
- H2O + NAD + D-Glyceraldehyde => NADH + 2 H+ + Glycerate in the cytosol. D-Glyceraldehyde:NAD+ oxidoreductase (EC 1.2.1.3), encoded by SFU32910.1.

Subsystem: Glycerolipid metabolism